AGORA 1.03 Eubacterium rectale ATCC 33656, a genome-scale metabolic model of Eubacterium rectale ATCC 33656: subsystems with one or two reactions

- L-cysteinylglycine + H2O → L-cysteine + Glycine in the cytosol. Alanyl Aminopeptidase (Cys-Gly) (EC 3.4.11.1, 3.4.11.2, 3.4.11.23), encoded by 515619.16.peg.799 or (515619.16.peg.499 or 515619.16.peg.395).
Subsystem: Glutathione metabolism

- L-aspartate(1-) + H+ → beta-alanine + CO2 in the cytosol. Aspartate 1-Decarboxylase (EC 4.1.1.11, 4.1.1.15), encoded by 515619.16.peg.2277.
Subsystem: beta-Alanine metabolism

- Benzamide + H2O → benzoate + Ammonium in the cytosol. Acylamide aminohydrolase, encoded by 515619.16.peg.3040.
Subsystem: Aminobenzoate degradation

- 2-Carboxy-2,5-dihydro-5-oxofuran-2-acetate + H+ → 5-Oxo-4,5-dihydrofuran-2-acetate + CO2 in the cytosol. 4-carboxymuconolactone decarboxylase (EC 4.1.1.44), encoded by 515619.16.peg.3148 or 515619.16.peg.1033.
Subsystem: Benzoate degradation

- D-Fructose 1-phosphate ⇌ Dihydroxyacetone phosphate + D-Glyceraldehyde in the cytosol. D-Fructose 1-Phosphate D-Glyceraldehyde-3-Phosphate-Lyase (EC 4.1.2.13), encoded by 515619.16.peg.638.
- ATP + D-Fructose → ADP + D-Fructose 6-phosphate + H+ in the cytosol. Hexokinase (D-Fructose:ATP) (EC 2.7.1.1, 2.7.1.4), encoded by 515619.16.peg.1276 or 515619.16.peg.241.
Subsystem: Fructose and mannose metabolism

- phosphate + Sucrose ⇌ D-Fructose + D-Glucose 1-phosphate in the cytosol. Glucosyltransferase IV, reversible, encoded by 515619.16.peg.442.
- CTP + 3-Deoxy-D-manno-2-octulosonate → CMP-3-deoxy-D-manno-octulosonate + Diphosphate in the cytosol. 3-deoxy-manno-octulosonate cytidylyltransferase (EC 2.7.7.38), encoded by 515619.16.peg.2958.
Subsystem: Lipopolysaccharide biosynthesis

- L-Glutamyl-tRNA(Glu) + H+ + NADPH → L-Glutamate 1-semialdehyde + NADP+ + tRNA (Glu) in the cytosol. glutamyl-tRNA reductase (EC 1.2.1.70), no gene assigned.
- ATP + L-glutamate(1-) + tRNA (Glu) → AMP + L-Glutamyl-tRNA(Glu) + Diphosphate in the cytosol. Glutamyl-tRNA synthetase (EC 6.1.1, 6.1.1.17, 6.1.1.24), encoded by 515619.16.peg.1657.
Subsystem: tRNA Charging

- CO2 + H2O ⇌ H+ + Bicarbonate in the cytosol. Carboxylic Acid Dissociation, no gene assigned.
Subsystem: Miscellaneous

- H2O + Isochorismate → 2,3-Dihydro-2,3-dihydroxybenzoate + pyruvate in the cytosol. isochorismatase (EC 3.3.2.1), encoded by 515619.16.peg.3304.
- Isochorismate → pyruvate + Salicylic acid, o-Hydroxybenzoic acid in the cytosol. Isochorismate pyruvate-lyase (salicylate-forming), encoded by 515619.16.peg.1123.
Subsystem: Biosynthesis of siderophore group nonribosomal peptides

- myo-inositol + NAD+ → 2-Inosose + H+ + NADH in the cytosol. inositol 2 dehydrogenase (EC 1.1.1.18), encoded by 515619.16.peg.2631.
Subsystem: Inositol phosphate metabolism

- Isopentenyl diphosphate ⇌ Dimethylallyl diphosphate in the cytosol. Isopentenyl-Diphosphate D-Isomerase (EC 5.3.3.2), encoded by 515619.16.peg.688.
Subsystem: Squalene and cholesterol synthesis

- 2-Methylnaphthalene + Fumarate → Naphthyl-2-methyl-succinic acid in the cytosol. Spore photoproduct lyase (EC 4.1.99.-), encoded by 515619.16.peg.1123.
Subsystem: Naphthalene degradation

- H2O + Diphosphate → H+ + 2 phosphate in the cytosol. Inorganic Diphosphatase (EC 3.6.1.1), encoded by 515619.16.peg.1332.
Subsystem: Oxidative phosphorylation

- ATP + H2O + Selenide → AMP + phosphate + Selenophosphate in the cytosol. Selenophosphate Synthase (EC 2.7.9.3), encoded by 515619.16.peg.2879.
Subsystem: Selenoamino acid metabolism

- Hydrogen peroxide + Reduced thioredoxin → 2 H2O + Oxidized thioredoxin in the cytosol. hydrogen peroxide reductase (thioredoxin) (EC 1.11.1.15, 1.11.1.16), encoded by 515619.16.peg.1100 or 515619.16.peg.807 or 515619.16.peg.2728.
Subsystem: ROS detoxification